Reactions with no subsystem in Escherichia coli KTE58
Subsystem of AGORA2 Escherichia coli KTE58, a genome-scale metabolic model of Escherichia coli KTE58, version 2.01. It holds 39 reactions and 18 genes.

1. ATP synthase (four protons for one ATP), periplasmatic (ATPS4pp)
   ADP [cytosol] + 4 H+ [periplasm] + phosphate [cytosol] => ATP [cytosol] + H2O [cytosol] + 3 H+ [cytosol]

2. cytochrome oxidase bd (ubiquinol-8: 2 protons), periplasmatic (CYTBDpp)
   2 H+ [cytosol] + 0.5 O2 [cytosol] + Ubiquinol-8 [cytosol] => H2O [cytosol] + 2 H+ [periplasm] + Ubiquinone-8 [cytosol]

3. formate dehydrogenase (quinone-8: 2 protons), periplasmatic (FDH2pp)
   Formate [cytosol] + 3 H+ [cytosol] + Ubiquinone-8 [cytosol] => CO2 [cytosol] + 2 H+ [periplasm] + Ubiquinol-8 [cytosol]

4. FMNH2-dependent monooxygenase (FDMO), EC 1.14.14.5
   Reduced FMN + Isethionic acid + O2 => FMN + glycolaldehyde + H2O + H+ + Sulfite  (cytosol)
   Genes: A1SO_RS16680 or WP_000055976.1

5. FMNH2-dependent monooxygenase (methanesulfonate) (FDMO2), EC 1.14.14.34, 1.14.14.5, 1.14.14.
   Reduced FMN + methanesulfonate + O2 => formaldehyde + FMN + H2O + H+ + Sulfite  (cytosol)
   Genes: WP_000055976.1 or A1SO_RS16680

6. FMNH2-dependent monooxygenase (ethanesulfonate) (FDMO3)
   ethanesulfonate + Reduced FMN + O2 => Acetaldehyde + FMN + H2O + H+ + Sulfite  (cytosol)
   Genes: A1SO_RS16680 or WP_000055976.1

7. FMNH2-dependent monooxygenase (butanesulfonate) (FDMO4), EC 1.14.14.5
   butanesulfonate + Reduced FMN + O2 => Butanal + FMN + H2O + H+ + Sulfite  (cytosol)
   Genes: WP_000055976.1 or A1SO_RS16680

8. FMN-dependent monooxygenase (hexanesulfonate) (FDMO5)
   Reduced FMN + hexanesulfonate + O2 => FMN + H2O + H+ + hexanal + Sulfite  (cytosol)
   Genes: A1SO_RS16680 or WP_000055976.1

9. FMNH2-dependent monooxygenase (sulfoacetate) (FDMO6)
   Reduced FMN + O2 + sulfoacetate => FMN + glyoxylate + H2O + H+ + Sulfite  (cytosol)
   Genes: A1SO_RS16680 or WP_000055976.1

10. Fe2 NAD oxidoreductase (FE2DH)
   2 Fe2+ + H+ + NAD+ <=> 2 Fe3+ + NADH  (cytosol)
   Genes: A1SO_RS17395

11. bio1
   0.0030965 10-Formyltetrahydrofolate + 0.0030965 2-Demethylmenaquinone 8 + 0.0030965 5-Methyltetrahydrofolate + 0.0030965 acyl carrier protein + 0.025011 Peptidoglycan polymer (n subunits) + 0.0030965 Adenosylcobalamin + 0.42793 L-alanine + 0.0030965 S-Adenosyl-L-methionine + 0.2467 L-arginine + 0.20083 L-asparagine + 0.20083 L-aspartate + 40.1102 ATP + 0.0030965 calcium(2+) + 0.0030965 Chloride + 0.010648 cardiolipin (tetraoctadecanoyl, n-C18:0) + 0.010648 cardiolipin (14-methyl-hexadecanoyl, anteiso-C17) + 0.010648 cardiolipin (15-methyl-hexadecanoyl, iso-C17) + 0.0030965 CoA + 0.0030965 Co2+ + 0.025011 core oligosaccharide lipid A + 0.084104 CTP + 0.0030965 Cu2+ + 0.076147 L-cysteine + 0.015508 dATP + 0.016533 dCTP + 0.016533 dGTP + DNA replication + 0.02504 dTDP-L-rhamnose + 0.015508 dTTP + 0.0030965 FAD + 0.0030965 Fe2+ + 0.0030965 Fe3+ + 0.21909 L-glutamine + 0.21909 L-glutamate + 0.50987 Glycine + 0.0030965 Reduced glutathione + 0.13541 GTP + 35.5403 H2O + 0.079264 L-histidine + 0.2418 L-isoleucine + 0.0030965 potassium + 0.02504 KDO(2)-lipid IV(A) with laurate + 0.37539 L-leucine + 0.28544 L-lysine + 0.1278 L-methionine + 0.0030965 magnesium + 0.0030965 Mn2+ + 0.0030965 Menaquinone 8 + 0.0030965 NAD+ + 0.0030965 NADP+ + 0.010648 phosphatidylethanolamine (dioctadecanoyl, n-C18:0) + 0.010648 Phosphatidylethanolamine (14-methyl-hexadecanoyl, anteiso-C17) + 0.010648 Phosphatidylethanolamine (15-methyl-hexadecanoyl, iso-C17) + 0.010648 Phosphatidylglycerol (dioctadecanoyl, n-C18:0) + 0.010648 Phosphatidylglycerol (14-methyl-hexadecanoyl, anteiso-C17) + 0.010648 Phosphatidylglycerol (15-methyl-hexadecanoyl, iso-C17) + 0.15452 L-phenylalanine + 0.0030965 Protoheme + 0.18435 L-proline + Protein biosynthesis + 0.0030965 Putrescine + 0.0030965 Pyridoxal 5-phosphate + 0.0030965 Ubiquinone-8 + 0.0030965 Riboflavin + RNA transcription + 0.17946 L-serine + 0.0030965 Siroheme + 0.0030965 sulfate + 0.0030965 Spermidine + 0.0030965 5,6,7,8-Tetrahydrofolate + 0.0030965 Thiamine diphosphate + 0.21107 L-threonine + 0.047202 L-tryptophan + 0.12068 L-tyrosine + 0.025011 Undecaprenyl diphosphate + 0.090832 UTP + 0.35223 L-valine + 0.0030965 Zinc => 0.025011 Peptidoglycan polymer (n-1 subunits) + 40 ADP + 0.0030965 apoprotein + Produced biomass + 0.0030965 Cobinamide + 0.0030965 5,6-Dimethylbenzimidazole + 40 H+ + 39.9969 phosphate + 0.4846 Diphosphate  (cytosol)

12. flavin reductase (NAD) (FLVRx), EC 1.5.1.36, 1.5.1.41
   H+ + NADH + Riboflavin => NAD+ + Reduced riboflavin  (cytosol)
   Genes: A1SO_RS18510

13. frdo (FRDO), EC 1.18.1.2
   Reduced ferredoxin + NADP+ => Oxidized ferredoxin + H+ + NADPH  (cytosol)
   Genes: WP_000796344.1 or A1SO_RS01000

14. hydrogen:ferredoxin oxidoreductase (HYD4), EC 1.12.7.2
   Reduced ferredoxin => Oxidized ferredoxin + Hydrogen  (cytosol)

15. hydrogenase (ubiquinone-8: 2 protons), periplasmatic (HYD1pp)
   Hydrogen [cytosol] + 2 H+ [cytosol] + Ubiquinone-8 [cytosol] => 2 H+ [periplasm] + Ubiquinol-8 [cytosol]

16. Hydrogenase (menaquinone8: 2 protons), periplasmatic (HYD2pp)
   Hydrogen [cytosol] + 2 H+ [cytosol] + Menaquinone 8 [cytosol] => 2 H+ [periplasm] + Menaquinol 8 [cytosol]

17. Cytochrome oxidase, proton pump (Menaquinol), periplasmatic (CYOmqpp)
   4 H+ [cytosol] + Menaquinol 8 [cytosol] + 0.5 O2 [cytosol] => H2O [cytosol] + 4 H+ [periplasm] + Menaquinone 8 [cytosol]

18. NADH dehydrogenase (menaquinone-8 & 0 protons) (NADH10), EC 1.6.5.3
   H+ + Menaquinone 8 + NADH => Menaquinol 8 + NAD+  (cytosol)
   Genes: A1SO_RS15935 or WP_001295966.1

19. cytochrome oxidase bd (menaquinol-8: 2 protons), periplasmatic (CYTBD2pp)
   2 H+ [cytosol] + Menaquinol 8 [cytosol] + 0.5 O2 [cytosol] => H2O [cytosol] + 2 H+ [periplasm] + Menaquinone 8 [cytosol]

20. Dimethyl sulfoxide reductase (Menaquinol 8) (DMSOR1), EC 1.8.5.3
   Dimethyl sulfoxide + Menaquinol 8 => Dimethyl sulfide + H2O + Menaquinone 8  (cytosol)
   Genes: A1SO_RS16865 and A1SO_RS16860 and A1SO_RS16855

21. Dimethyl sulfoxide reductase (Menaquinol), periplasmatic (DMSORmqpp)
   Dimethyl sulfoxide [periplasm] + Menaquinol 8 [cytosol] => Dimethyl sulfide [periplasm] + H2O [periplasm] + Menaquinone 8 [cytosol]

22. Ammonia-forming cytochrome c nitrite reductase, periplasmic (Menaquinol), periplasmatic (NO2rPmqpp)
   2 H+ [periplasm] + 3 Menaquinol 8 [cytosol] + Nitrite [periplasm] => 2 H2O [periplasm] + 3 Menaquinone 8 [cytosol] + Ammonium [periplasm]

23. Nitrate reductase (Menaquinol-8), periplasmatic (NO3R2pp)
   2 H+ [cytosol] + Menaquinol 8 [cytosol] + Nitrate [cytosol] => H2O [cytosol] + 2 H+ [periplasm] + Menaquinone 8 [cytosol] + Nitrite [cytosol]

24. Cytochrome c nitrite reductase (NTRIR5), EC 1.7.2.2
   6 Ferricytochrome c + 2 H2O + Ammonium <=> 6 Ferrocytochrome C + 8 H+ + Nitrite  (cytosol)
   Genes: A1SO_RS26525 or A1SO_RS23165

25. Respiratory nitrate reductase, periplasmic (Menaquinol), periplasmatic (NO3rPmqpp)
   Menaquinol 8 [cytosol] + Nitrate [periplasm] => H2O [periplasm] + Menaquinone 8 [cytosol] + Nitrite [periplasm]

26. Ammonia-forming cytochrome c nitrite reductase, periplasmic (Ubiquinol), periplasmatic (NO2rPuqpp)
   2 H+ [periplasm] + Nitrite [periplasm] + 3 Ubiquinol-8 [cytosol] => 2 H2O [periplasm] + Ammonium [periplasm] + 3 Ubiquinone-8 [cytosol]

27. Trimethylamine N-oxide reductase (menaquinol 8) (TMAOR1), EC 1.6.6.9
   H+ + Menaquinol 8 + Trimethylamine N-oxide => H2O + Menaquinone 8 + trimethylamine  (cytosol)
   Genes: A1SO_RS16865 and A1SO_RS16855 and A1SO_RS16860

28. Trimethylamine N-oxide reductase menaquinol 8 (extracellular) irreversible, periplasmatic (TMAOR1epp)
   H+ [periplasm] + Menaquinol 8 [cytosol] + Trimethylamine N-oxide [periplasm] => H2O [periplasm] + Menaquinone 8 [cytosol] + trimethylamine [periplasm]

29. Trimethylamine N-oxide reductase demethylmenaquinol 8 (extracellular), periplasmatic (TMAOR2epp)
   2-Demethylmenaquinol 8 [cytosol] + H+ [periplasm] + Trimethylamine N-oxide [periplasm] <=> 2-Demethylmenaquinone 8 [cytosol] + H2O [periplasm] + trimethylamine [periplasm]

30. Hydrogenase (Demethylmenaquinone-8: 2 protons) (HYD3), EC 1.12.99.6
   2-Demethylmenaquinone 8 + Hydrogen => 2-Demethylmenaquinol 8  (cytosol)
   Genes: (A1SO_RS16530 or A1SO_RS05985) and (A1SO_RS06000 or A1SO_RS16525)

31. Dimethyl sulfoxide reductase (Demethylmenaquinol 8) (DMSOR2), EC 1.8.5.3
   2-Demethylmenaquinol 8 + Dimethyl sulfoxide => 2-Demethylmenaquinone 8 + Dimethyl sulfide + H2O  (cytosol)
   Genes: A1SO_RS16865 and A1SO_RS16860 and A1SO_RS16855

32. NADH dehydrogenase (demethylmenaquinone-8 & 0 protons) (NADH9), EC 1.6.5.3
   2-Demethylmenaquinone 8 + H+ + NADH => 2-Demethylmenaquinol 8 + NAD+  (cytosol)
   Genes: WP_001295966.1 or A1SO_RS15935

33. Dimethyl sulfoxide reductase (2-demethylmenaquinone), periplasmatic (DMSORdmqpp)
   2-Demethylmenaquinol 8 [cytosol] + Dimethyl sulfoxide [periplasm] => 2-Demethylmenaquinone 8 [cytosol] + Dimethyl sulfide [periplasm] + H2O [periplasm]

34. Trimethylamine N-oxide reductase (demethylmenaquinol 8) (TMAOR2), EC 1.6.6.9
   2-Demethylmenaquinol 8 + H+ + Trimethylamine N-oxide => 2-Demethylmenaquinone 8 + H2O + trimethylamine  (cytosol)
   Genes: A1SO_RS16865 and A1SO_RS16855 and A1SO_RS16860

35. NADH dehydrogenase (ubiquinone-8 ) (NADH5), EC 1.6.5.3
   H+ + NADH + Ubiquinone-8 => NAD+ + Ubiquinol-8  (cytosol)
   Genes: WP_001295966.1 or A1SO_RS15935

36. NADH dehydrogenase (ubiquinone-8 & 3.5 protons), periplasmatic (NADH6pp)
   4.5 H+ [cytosol] + NADH [cytosol] + Ubiquinone-8 [cytosol] => 3.5 H+ [periplasm] + NAD+ [cytosol] + Ubiquinol-8 [cytosol]

37. Nitrate reductase (Ubiquinol-8), periplasmatic (NO3R1pp)
   2 H+ [cytosol] + Nitrate [cytosol] + Ubiquinol-8 [cytosol] => H2O [cytosol] + 2 H+ [periplasm] + Nitrite [cytosol] + Ubiquinone-8 [cytosol]

38. Respiratory nitrate reductase, periplasmic (Ubiquinol), periplasmatic (NO3rPuqpp)
   Nitrate [periplasm] + Ubiquinol-8 [cytosol] => H2O [periplasm] + Nitrite [periplasm] + Ubiquinone-8 [cytosol]

39. sn-glycerol 3-phosphate:quinone oxidoreductase (SNG3PQOR)
   Glycerol 3-phosphate + Chinone <=> Dihydroxyacetone phosphate + Hydroquinone  (cytosol)
   Genes: WP_000448161.1

Genes: A1SO_RS16865, A1SO_RS16860, A1SO_RS16855, A1SO_RS16680, WP_000055976.1, A1SO_RS17395, A1SO_RS18510, WP_000796344.1, A1SO_RS01000, A1SO_RS16530, A1SO_RS05985, A1SO_RS06000, A1SO_RS16525, A1SO_RS15935, WP_001295966.1, A1SO_RS26525, A1SO_RS23165, WP_000448161.1